One subsystem of 554.0 (lanl/friendlyNets), a genome-scale metabolic model of Pectobacterium carotovorum: 3 reactions and 2 genes.
The model file names no subsystems; reactions are grouped by the subsystem or pathway that their identifiers have in BiGG, VMH, KEGG or MetaCyc, so a group may be only a fragment of its pathway.

- H+ + Fumarate + Acetoacetate ⇌ Fumarylacetoacetate + H2O in the cytosol. 4-fumarylacetoacetate fumarylhydrolase (EC 3.7.1.2), encoded by WP_181828403.1.
- H+ + L-Tyrosine → Tyramine + CO2 in the cytosol. L-tyrosine carboxy-lyase (tyramine-forming) (EC 4.1.1.25, 4.1.1.28), encoded by WP_205947200.1.
- L-Dopa + H+ → Dopamine + CO2 in the cytosol. 3,4-Dihydroxy-L-phenylalanine carboxy-lyase (EC 4.1.1.25, 4.1.1.28), encoded by WP_205947200.1.

Genes: WP_181828403.1, WP_205947200.1

Subsystem: Tyrosine metabolism